One subsystem of AGORA2 Escherichia coli P0298942 6, a genome-scale metabolic model of Escherichia coli P0298942 6, version 2.01: 23 reactions and 23 genes.

1. Carbamoyl-Phosphate Synthase (Glutamine-Hydrolysing), EC 6.3.5.5
   2 ATP + L-glutamine + H2O + Bicarbonate → 2 ADP + Carbamoyl phosphate + L-glutamate + 2 H+ + phosphate  (cytosol)
   Genes: 1116143.3.362_4.peg or 1116143.3.363_1.peg
   Rhea 18636; KEGG R00575; MetaNetX MNXR96485

2. aspartate carbamoyltransferase, EC 2.1.3.2
   L-aspartate + Carbamoyl phosphate → N-Carbamoyl-L-aspartate + H+ + phosphate  (cytosol)
   Genes: 1116143.3.4945_5.peg
   Rhea 20016; KEGG R01397; MetaNetX MNXR96080

3. Dihydroorotase, EC 3.5.2.3
   (S)-dihydroorotate + H2O ⇌ N-Carbamoyl-L-aspartate + H+  (cytosol)
   Genes: 1116143.3.1529_6.peg
   Rhea 24299; KEGG R01993; MetaNetX MNXR97428

4. CTP Synthase (Glutamine), EC 6.3.4.2
   ATP + L-glutamine + H2O + UTP → ADP + CTP + L-glutamate + 2 H+ + phosphate  (cytosol)
   Genes: 1116143.3.3276_19.peg
   Rhea 26429; KEGG R00573; MetaNetX MNXR96945

5. dihydoorotic acid dehydrogenase (quinone8), EC 1.3.5.2
   (S)-dihydroorotate + Ubiquinone-8 → Orotate + Ubiquinol-8  (cytosol)
   Genes: 1116143.3.1369_12.peg
   MetaNetX MNXR68704

6. Orotidine-5-phosphate pyrophosphate phosphoribosyltransferase, EC 2.4.2.10
   Orotate + 5-Phospho-alpha-D-ribose 1-diphosphate → Orotidine 5-phosphate + Diphosphate  (cytosol)
   Genes: 1116143.3.4283_13.peg
   MetaNetX MNXR69599

7. Orotidine-5-Phosphate Decarboxylase, EC 4.1.1.23
   H+ + Orotidine 5-phosphate → CO2 + UMP  (cytosol)
   Genes: 1116143.3.1771_14.peg
   Rhea 11599; KEGG R00965; MetaNetX MNXR102190

8. dihydroorotic acid (menaquinone-8), EC 1.3.5.2
   (S)-dihydroorotate + Menaquinone 8 → Menaquinol 8 + Orotate  (cytosol)
   Genes: 1116143.3.1369_12.peg
   MetaNetX MNXR26702

9. Uridine Kinase (ATP:Uridine), EC 2.7.1.213, 2.7.1.48
   ATP + Uridine → ADP + H+ + UMP  (cytosol)
   Genes: ECP02989426_RS12970
   KEGG R00964; MetaNetX MNXR105162

10. cytidine kinase (dCTP:Cytidine), EC 2.7.1.48
   Cytidine + dCTP → CMP + dCDP + H+  (cytosol)
   Genes: ECP02989426_RS12970
   MetaNetX MNXR73903

11. cytidine kinase (dUTP:Cytidine), EC 2.7.1.48
   Cytidine + dUTP → CMP + dUDP + H+  (cytosol)
   Genes: ECP02989426_RS12970
   MetaNetX MNXR73904

12. cytidine kinase (dATP:Cytidine), EC 2.7.1.48
   Cytidine + dATP → CMP + dADP + H+  (cytosol)
   Genes: ECP02989426_RS12970
   MetaNetX MNXR59265

13. cytidine kinase (dGTP:Cytidine), EC 2.7.1.48
   Cytidine + dGTP → CMP + dGDP + H+  (cytosol)
   Genes: ECP02989426_RS12970
   MetaNetX MNXR73843

14. cytidine kinase (dTTP:Cytidine), EC 2.7.1.48
   Cytidine + dTTP → CMP + dTDP + H+  (cytosol)
   Genes: ECP02989426_RS12970
   MetaNetX MNXR73844

15. uridine kinase (GTP:Uridine), EC 2.7.1.48
   GTP + Uridine → GDP + H+ + UMP  (cytosol)
   Genes: ECP02989426_RS12970
   KEGG R00968; MetaNetX MNXR105163

16. uridine kinase (ITP:Uridine), EC 2.7.1.48
   ITP(3-) + Uridine → H+ + IDP(3-) + UMP  (cytosol)
   Genes: ECP02989426_RS12970
   KEGG R00970; MetaNetX MNXR105164

17. uridine kinase (UTP:Uridine), EC 2.7.1.48
   Uridine + UTP → H+ + UDP + UMP  (cytosol)
   Genes: ECP02989426_RS12970
   MetaNetX MNXR73712

18. uridine kinase (dCTP:Uridine), EC 2.7.1.48
   dCTP + Uridine → dCDP + H+ + UMP  (cytosol)
   Genes: ECP02989426_RS12970
   MetaNetX MNXR73895

19. uridine kinase (dUTP:Uridine), EC 2.7.1.48
   dUTP + Uridine → dUDP + H+ + UMP  (cytosol)
   Genes: ECP02989426_RS12970
   MetaNetX MNXR73896

20. uridine kinase (dATP:Uridine), EC 2.7.1.48
   dATP + Uridine → dADP + H+ + UMP  (cytosol)
   Genes: ECP02989426_RS12970
   MetaNetX MNXR59266

21. uridine kinase (dGTP:Uridine), EC 2.7.1.48
   dGTP + Uridine → dGDP + H+ + UMP  (cytosol)
   Genes: ECP02989426_RS12970
   MetaNetX MNXR73814

22. uridine kinase (dTTP:Uridine), EC 2.7.1.48
   dTTP + Uridine → dTDP + H+ + UMP  (cytosol)
   Genes: ECP02989426_RS12970
   MetaNetX MNXR73845

23. yUMP synthetase, EC 4.2.1.70
   alpha-D-Ribose 5-phosphate + uracil ⇌ H2O + Pseudouridine 5-phosphate  (cytosol)
   Genes: (ECP02989426_RS19125 and ECP02989426_RS14290) or (ECP02989426_RS07880 and ECP02989426_RS08130 and (ECP02989426_RS01665 or ECP02989426_RS02440 or ECP02989426_RS00040 or ECP02989426_RS04660 or ECP02989426_RS00415 or ECP02989426_RS01955 or ECP02989426_RS13805) and ECP02989426_RS13580 and ECP02989426_RS15675 and ECP02989426_RS08870)
   MetaNetX MNXR70083

Genes: 1116143.3.4945_5.peg, 1116143.3.362_4.peg, 1116143.3.363_1.peg, 1116143.3.3276_19.peg, 1116143.3.1369_12.peg, 1116143.3.1529_6.peg, 1116143.3.1771_14.peg, 1116143.3.4283_13.peg, ECP02989426_RS12970, ECP02989426_RS19125, ECP02989426_RS14290, ECP02989426_RS07880, ECP02989426_RS08130, ECP02989426_RS01665, ECP02989426_RS02440, ECP02989426_RS00040, ECP02989426_RS04660, ECP02989426_RS00415, ECP02989426_RS01955, ECP02989426_RS13805, ECP02989426_RS13580, ECP02989426_RS15675, ECP02989426_RS08870

Subsystem: Pyrimidine synthesis